A KEGG organism pathway
Organism: Nitrospira defluvii (Prokaryotes > Bacteria > Nitrospirota > Nitrospira) (part 6 of 6)
Genes are placed on KEGG's reference pathway by orthology. The organism may not use every step.

Further reactions
- D-Glucose + ADP-glucose <=> alpha,alpha-Trehalose. ADP-glucose + D-Glucose <=> alpha,alpha-Trehalose + ADP (R08946, EC 2.4.1.245). Catalysed by trehalose synthase: NIDE3904.
- UDP-glucose <=> alpha,alpha'-Trehalose 6-phosphate. UDP-glucose + alpha-D-Glucose 6-phosphate <=> UDP + alpha,alpha'-Trehalose 6-phosphate (R02737, EC 2.4.1.15). Catalysed by trehalose 6-phosphate synthase: otsA1 (NIDE0144); trehalose 6-phosphate synthase/phosphatase: otsA2 (NIDE1892).
- alpha,alpha'-Trehalose 6-phosphate <=> alpha,alpha-Trehalose. alpha,alpha'-Trehalose 6-phosphate + H2O <=> alpha,alpha-Trehalose + Orthophosphate (R02778, EC 3.1.3.12). Catalysed by trehalose 6-phosphate phosphatase: otsB (NIDE0145); trehalose 6-phosphate synthase/phosphatase: otsA2.
- UDP-glucose <=> alpha,alpha-Trehalose. UDP-glucose + D-Glucose <=> alpha,alpha-Trehalose + UDP (R11306, EC 2.4.1.245). Catalysed by trehalose synthase: NIDE3904.
- Adenosyl cobyrinate hexaamide <=> Adenosyl cobinamide. Adenosyl cobyrinate hexaamide + (R)-1-Aminopropan-2-ol <=> Adenosyl cobinamide + H2O (R05226, EC 3.5.1.90). Catalysed by adenosylcobinamide hydrolase: NIDE2660.
- 3,4-Dihydroxy-L-phenylalanine <=> L-Tyrosine. Oxygen + 2 L-Tyrosine <=> 2 3,4-Dihydroxy-L-phenylalanine (R00031, EC 1.10.3.1). Catalysed by polyphenol oxidase: NIDE3206.
- 3,4-Dihydroxy-L-phenylalanine <=> Dopaquinone. Oxygen + 2 3,4-Dihydroxy-L-phenylalanine <=> 2 Dopaquinone + 2 H2O (R00045, EC 1.10.3.1). Catalysed by polyphenol oxidase: NIDE3206.
- Nicotinate D-ribonucleotide <=> Nicotinate. Nicotinate D-ribonucleotide + Diphosphate + ADP + Orthophosphate <=> Nicotinate + 5-Phospho-alpha-D-ribose 1-diphosphate + ATP + H2O + H+ (R01724, EC 6.3.4.21). Catalysed by nicotinate phosphoribosyltransferase: pncB (NIDE3777).
- Nicotinate <=> Nicotinamide. Nicotinamide + H2O <=> Nicotinate + Ammonia (R01268, EC 3.5.1.19). Catalysed by nicotinamidase/pyrazinamidase: pncA (NIDE3776).
- Nicotinate D-ribonucleotide <=> Deamino-NAD+. Deamino-NAD+ + H2O <=> AMP + Nicotinate D-ribonucleotide (R03004, EC 3.6.1.9). Catalysed by nucleoside triphosphate diphosphatase: mazG.
- Nicotinate D-ribonucleotide <=> Nicotinate D-ribonucleoside. Nicotinate D-ribonucleotide + H2O <=> Nicotinate D-ribonucleoside + Orthophosphate (R03346, EC 3.1.3.5). Catalysed by 5'/3'-nucleotidase: surE.
- NAD+ <=> NADP+. ATP + NAD+ <=> ADP + NADP+ (R00104, EC 2.7.1.23). Catalysed by NAD+ kinase: ppnK (NIDE2456).
- NAD+ <=> NADP+. NADPH + NAD+ <=> NADP+ + NADH (R00112, EC 1.6.1.1). Catalysed by NAD(P) transhydrogenase: sthA (NIDE1201), sthA (NIDE2524).
- NAD+ <=> Nicotinamide. NAD+ + Histone N6-acetyl-L-lysine + H2O <=> Nicotinamide + Histone-L-lysine + O-Acetyl-ADP-ribose + H+ (R10633, EC 2.3.1.286). Catalysed by NAD-dependent protein deacetylase/lipoamidase: npdA (NIDE1737).
- NAD+ <=> Nicotinamide. NAD+ + Protein N6-acetyl-L-lysine + H2O <=> Nicotinamide + Protein lysine + O-Acetyl-ADP-ribose + H+ (R10634, EC 2.3.1.286). Catalysed by NAD-dependent protein deacetylase/lipoamidase: npdA.
- dGDP <=> dGTP. dGTP + Pyruvate <=> dGDP + Phosphoenolpyruvate (R01858, EC 2.7.1.40). Catalysed by pyruvate kinase: pykF, pykA.
- dGDP <=> dGMP. ATP + dGMP <=> ADP + dGDP (R02090, EC 2.7.4.8). Catalysed by guanylate kinase: gmk.
- dCDP <=> dCMP. ATP + dCMP <=> ADP + dCDP (R01665, EC 2.7.4.25). Catalysed by CMP/dCMP kinase: cmk.
- 2-(alpha-D-Mannosyl)-3-phosphoglycerate <=> 2-O-(alpha-D-Mannosyl)-D-glycerate. 2-(alpha-D-Mannosyl)-3-phosphoglycerate + H2O <=> 2-O-(alpha-D-Mannosyl)-D-glycerate + Orthophosphate (R05790, EC 3.1.3.70). Catalysed by mannosyl-3-phosphoglycerate phosphatase: NIDE4204.
- L-Alanine <=> Pyruvate. L-Alanine + NAD+ + H2O <=> Pyruvate + Ammonia + NADH + H+ (R00396, EC 1.4.1.1). Catalysed by alanine dehydrogenase: ald (NIDE1244).
- L-Alanine <=> D-Alanine (R00401, EC 5.1.1.1). Catalysed by alanine racemase: alr (NIDE2761).
- 2,3-Dihydroxytoluene <=> 2-Hydroxy-6-keto-2,4-heptadienoate. 2,3-Dihydroxytoluene + Oxygen <=> 2-Hydroxy-6-keto-2,4-heptadienoate (R04089, EC 1.13.11.2). Catalysed by catechol 2,3-dioxygenase: NIDE0016.
- Formate <=> CO2. Formate + NAD+ <=> H+ + CO2 + NADH (R00519, EC 1.17.1.9). Catalysed by formate dehydrogenase major subunit: fdsA (NIDE1932); formate dehydrogenase iron-sulfur subunit: fdsB (NIDE1931).
- D-Arginine <=> 5-Guanidino-2-oxopentanoate. D-Arginine + 2-Oxo acid <=> 5-Guanidino-2-oxopentanoate + D-Amino acid (R02924, EC 2.6.1.21). Catalysed by D-alanine transaminase: dat.
- Indole <=> L-Tryptophan. L-Serine + Indole <=> L-Tryptophan + H2O (R00674, EC 4.2.1.20). Catalysed by tryptophan synthase alpha chain: trpA; tryptophan synthase beta chain: trpB.
- D-Gluconic acid <=> 6-Phospho-D-gluconate. ATP + D-Gluconic acid <=> ADP + 6-Phospho-D-gluconate (R01737, EC 2.7.1.12). Catalysed by gluconokinase: gntK (NIDE3654).
- O-Phospho-L-serine <=> L-Cysteine. O-Phospho-L-serine + Hydrogen sulfide <=> L-Cysteine + Orthophosphate (R07274, EC 2.5.1.47). Catalysed by cysteine synthase: cysK.
- Thiamine <=> 5-(2-Hydroxyethyl)-4-methylthiazole + 4-Amino-5-hydroxymethyl-2-methylpyrimidine. Thiamine + H2O <=> 4-Amino-5-hydroxymethyl-2-methylpyrimidine + 5-(2-Hydroxyethyl)-4-methylthiazole + H+ (R02133, EC 3.5.99.2). Catalysed by thiaminase (transcriptional activator TenA): NIDE1200.
- 4-Amino-5-aminomethyl-2-methylpyrimidine <=> 4-Amino-5-hydroxymethyl-2-methylpyrimidine. 4-Amino-5-aminomethyl-2-methylpyrimidine + H2O <=> 4-Amino-5-hydroxymethyl-2-methylpyrimidine + Ammonia (R09993, EC 3.5.99.2). Catalysed by thiaminase (transcriptional activator TenA): NIDE1200.
- dTTP <=> dTMP. dTTP + H2O <=> dTMP + Diphosphate (R11323, EC 3.6.1.9, 3.6.1.-). Catalysed by nucleoside triphosphate diphosphatase: mazG; nucleoside triphosphate pyrophosphatase: maf.
- Thymidine <=> dTMP. dTMP + H2O <=> Thymidine + Orthophosphate (R01569, EC 3.1.3.5). Catalysed by 5'/3'-nucleotidase: surE.
- 7,8-Diaminononanoate <=> 8-Amino-7-(carboxyamino)nonanoate. 7,8-Diaminononanoate + CO2 <=> 8-Amino-7-(carboxyamino)nonanoate (R12933, EC 6.3.3.3). Catalysed by dethiobiotin synthetase: bioD.
- 3-Hydroxypimeloyl-CoA <=> 3-Oxopimeloyl-CoA. 3-Hydroxypimeloyl-CoA + NAD+ <=> 3-Oxopimeloyl-CoA + NADH + H+ (R05305, EC 1.1.1.35). Catalysed by 3-hydroxyacyl-CoA dehydrogenase / enoyl-CoA hydratase / 3-hydroxybutyryl-CoA epimerase: NIDE3103.
- Biotin <=> Biotinyl-5'-AMP. ATP + Biotin <=> Diphosphate + Biotinyl-5'-AMP (R01074, EC 6.3.4.15). Catalysed by BirA family transcriptional regulator, biotin operon repressor / biotin---[acetyl-CoA-carboxylase] ligase: NIDE1731.
- Biotinyl-5'-AMP <=> Holo-[carboxylase]. Biotinyl-5'-AMP + Apo-[carboxylase] <=> AMP + Holo-[carboxylase] (R05145, EC 6.3.4.15). Catalysed by BirA family transcriptional regulator, biotin operon repressor / biotin---[acetyl-CoA-carboxylase] ligase: NIDE1731.
- HCO3- <=> CO2. HCO3- + H+ <=> CO2 + H2O (R10092, EC 4.2.1.1). Catalysed by carbonic anhydrase: cah (NIDE1449); carbonic anhydrase: cam (NIDE2799), cam2 (NIDE3172).
- Maltose <=> D-Glucose. Amylose + n D-Glucose <=> n Maltose (R05196, EC 2.4.1.25). Catalysed by 4-alpha-glucanotransferase: malQ.
- 4a-Hydroxytetrahydrobiopterin <=> Dihydrobiopterin. 4a-Hydroxytetrahydrobiopterin <=> Dihydrobiopterin + H2O (R04734, EC 4.2.1.96). Catalysed by 4a-hydroxytetrahydrobiopterin dehydratase: phhB (NIDE0156).
- Reduced FMN <=> Dimethylbenzimidazole. Reduced FMN + Oxygen <=> Dimethylbenzimidazole + D-Erythrose 4-phosphate + H2O (R09083, EC 1.13.11.79). Catalysed by 5,6-dimethylbenzimidazole synthase: bluB (NIDE2104), NIDE2667.
- Molybdoenzyme molybdenum cofactor <=> Guanylyl molybdenum cofactor. Molybdoenzyme molybdenum cofactor + GTP <=> Guanylyl molybdenum cofactor + Diphosphate (R11581, EC 2.7.7.77). Catalysed by molybdenum cofactor guanylyltransferase: NIDE3292.
- 5-Oxoproline <=> L-Glutamate. ATP + 5-Oxoproline + 2 H2O <=> ADP + Orthophosphate + L-Glutamate (R00251, EC 3.5.2.9). Catalysed by 5-oxoprolinase (ATP-hydrolysing) subunit A: NIDE1153.
- Propanoate <=> Propanoyl-CoA. ATP + Propanoate + CoA <=> ADP + Orthophosphate + Propanoyl-CoA (R00920, EC 6.2.1.13). Catalysed by acetate---CoA ligase (ADP-forming): NIDE3866.
- Propanoate <=> Propanoyl-CoA. ATP + Propanoate + CoA <=> AMP + Diphosphate + Propanoyl-CoA (R00925, EC 6.2.1.1). Catalysed by acetyl-CoA synthetase: acsA.
- Propanoate <=> Propanoyl phosphate. ATP + Propanoate <=> ADP + Propanoyl phosphate (R01353, EC 2.7.2.1). Catalysed by acetate kinase: ackA.
- D-Tagatose 6-phosphate <=> D-Tagatose 1,6-bisphosphate. D-Tagatose 6-phosphate + ATP <=> D-Tagatose 1,6-bisphosphate + ADP (R03236, EC 2.7.1.11). Catalysed by 6-phosphofructokinase 1: NIDE4287; ATP-dependent phosphofructokinase / diphosphate-dependent phosphofructokinase: pfkA.
- D-Tagatose 6-phosphate <=> D-Tagatose 1,6-bisphosphate. CTP + D-Tagatose 6-phosphate <=> CDP + D-Tagatose 1,6-bisphosphate (R03237, EC 2.7.1.11). Catalysed by 6-phosphofructokinase 1: NIDE4287.
- D-Tagatose 6-phosphate <=> D-Tagatose 1,6-bisphosphate. UTP + D-Tagatose 6-phosphate <=> UDP + D-Tagatose 1,6-bisphosphate (R03238, EC 2.7.1.11). Catalysed by 6-phosphofructokinase 1: NIDE4287.
- D-Tagatose 6-phosphate <=> D-Tagatose 1,6-bisphosphate. ITP + D-Tagatose 6-phosphate <=> IDP + D-Tagatose 1,6-bisphosphate (R03239, EC 2.7.1.11). Catalysed by 6-phosphofructokinase 1: NIDE4287.
- myo-Inositol 4-phosphate <=> myo-Inositol. myo-Inositol 4-phosphate + H2O <=> myo-Inositol + Orthophosphate (R01186, EC 3.1.3.25). Catalysed by myo-inositol-1(or 4)-monophosphatase: suhB, NIDE4351.
- 1D-myo-Inositol 3-phosphate <=> CDP-1L-myo-inositol. CTP + 1D-myo-Inositol 3-phosphate <=> Diphosphate + CDP-1L-myo-inositol (R09669, EC 2.7.7.74). Catalysed by 1L-myo-inositol 1-phosphate cytidylyltransferase / CDP-L-myo-inositol myo-inositolphosphotransferase: NIDE0736.
- CDP-1L-myo-inositol <=> Bis(1L-myo-inositol)-3,1'-phosphate 1-phosphate. CDP-1L-myo-inositol + 1D-myo-Inositol 3-phosphate <=> CMP + Bis(1L-myo-inositol)-3,1'-phosphate 1-phosphate (R09670, EC 2.7.8.34). Catalysed by 1L-myo-inositol 1-phosphate cytidylyltransferase / CDP-L-myo-inositol myo-inositolphosphotransferase: NIDE0736.
- N1-(3-Aminopropyl)agmatine <=> Spermidine. N1-(3-Aminopropyl)agmatine + H2O <=> Spermidine + Urea (R10347, EC 3.5.3.24). Catalysed by N1-aminopropylagmatine ureohydrolase: speB (NIDE3972).
- 5-Hydroxy-L-tryptophan <=> 5-Hydroxy-N-formylkynurenine. 5-Hydroxy-L-tryptophan + Oxygen <=> 5-Hydroxy-N-formylkynurenine (R02702, EC 1.13.11.52). Catalysed by indoleamine 2,3-dioxygenase: NIDE0784.
- L-Glutamate 5-semialdehyde <=> L-Glutamate. L-Glutamate 5-semialdehyde + NAD+ + H2O <=> L-Glutamate + NADH + H+ (R00245, EC 1.2.1.88). Catalysed by RHH-type transcriptional regulator, proline utilization regulon repressor / proline dehydrogenase / delta 1-pyrroline-5-carboxylate dehydrogenase: putA.
- sn-Glycerol 3-phosphate <=> Glycerone phosphate. sn-Glycerol 3-phosphate + NAD+ <=> Glycerone phosphate + NADH + H+ (R00842, EC 1.1.1.94). Catalysed by glycerol-3-phosphate dehydrogenase (NAD(P)+): gpsA (NIDE0531).
- sn-Glycerol 3-phosphate <=> Glycerone phosphate. sn-Glycerol 3-phosphate + NADP+ <=> Glycerone phosphate + NADPH + H+ (R00844, EC 1.1.1.94). Catalysed by glycerol-3-phosphate dehydrogenase (NAD(P)+): gpsA.
- sn-Glycerol 3-phosphate <=> Glycerone phosphate. sn-Glycerol 3-phosphate + FAD <=> Glycerone phosphate + FADH2 (R00848, EC 1.1.5.3). Catalysed by glycerol-3-phosphate dehydrogenase subunit C: NIDE4040.
- sn-Glycerol 3-phosphate <=> 1-Acyl-sn-glycerol 3-phosphate. Acyl phosphate + sn-Glycerol 3-phosphate <=> 1-Acyl-sn-glycerol 3-phosphate + Orthophosphate (R12241, EC 2.3.1.275). Catalysed by acyl phosphate:glycerol-3-phosphate acyltransferase: plsY (NIDE2559).
- CDP-diacylglycerol <=> Phosphatidylglycerophosphate. CDP-diacylglycerol + sn-Glycerol 3-phosphate <=> CMP + Phosphatidylglycerophosphate (R01801, EC 2.7.8.5). Catalysed by CDP-diacylglycerol---glycerol-3-phosphate 3-phosphatidyltransferase: pgsA (NIDE2558).
- CDP-diacylglycerol + Phosphatidylglycerol <=> Cardiolipin. Phosphatidylglycerol + CDP-diacylglycerol <=> Cardiolipin + CMP (R02030, EC 2.7.8.41). Catalysed by cardiolipin synthase (CMP-forming): pgsA (NIDE0775).
- D-Glucose 6-phosphate <=> D-Glucose. ATP + D-Glucose <=> ADP + D-Glucose 6-phosphate (R00299, EC 2.7.1.2). Catalysed by glucokinase: glk.
- D-Glucose 6-phosphate <=> D-Fructose 6-phosphate (R00771, EC 5.3.1.9). Catalysed by glucose-6-phosphate isomerase: NIDE0356.
- D-Ornithine <=> 5-Amino-2-oxopentanoic acid. D-Ornithine + 2-Oxo acid <=> 5-Amino-2-oxopentanoic acid + D-Amino acid (R02459, EC 2.6.1.21). Catalysed by D-alanine transaminase: dat.
- Cys-Gly <=> Glycine + L-Cysteine. Cys-Gly + H2O <=> L-Cysteine + Glycine (R00899, EC 3.4.11.1, 3.4.11.2). Catalysed by leucyl aminopeptidase: pepA (NIDE0245); aminopeptidase N: NIDE4085.
- R-S-Cysteinylglycine <=> S-Substituted L-cysteine. R-S-Cysteinylglycine + H2O <=> S-Substituted L-cysteine + Glycine (R04951, EC 3.4.11.1, 3.4.11.2). Catalysed by leucyl aminopeptidase: pepA; aminopeptidase N: NIDE4085.
- Glutathione disulfide <=> Glutathione. Hydrogen peroxide + 2 Glutathione <=> Glutathione disulfide + 2 H2O (R00274, EC 1.11.1.9). Catalysed by glutathione peroxidase: btuE (NIDE1235).
- L-Asparagine <=> L-Aspartate. L-Asparagine + H2O <=> L-Aspartate + Ammonia (R00485, EC 3.5.1.1). Catalysed by L-asparaginase / beta-aspartyl-peptidase: iaaA (NIDE4324).
- L-Asparagine <=> L-Aspartate. ATP + L-Aspartate + L-Glutamine + H2O <=> AMP + Diphosphate + L-Asparagine + L-Glutamate (R00578, EC 6.3.5.4). Catalysed by asparagine synthase (glutamine-hydrolysing): asnB (NIDE2699), asnB (NIDE2868), NIDE2995, asnB4 (NIDE3010).
- ITP <=> IMP. ITP + H2O <=> IMP + Diphosphate (R00720, EC 3.6.1.66). Catalysed by XTP/dITP diphosphohydrolase: rdgB; nucleoside triphosphate diphosphatase: mazG.
- ITP <=> IDP. ATP + IDP <=> ADP + ITP (R00722, EC 2.7.4.6). Catalysed by nucleoside-diphosphate kinase: ndk.
- Ethanol <=> Acetaldehyde. Ethanol + NADP+ <=> Acetaldehyde + NADPH + H+ (R00746, EC 1.1.1.2). Catalysed by alcohol dehydrogenase (NADP+): adhC (NIDE4251).
- Dolichyl phosphate D-mannose <=> GDP-mannose + Dolichyl phosphate. GDP-mannose + Dolichyl phosphate <=> GDP + Dolichyl phosphate D-mannose (R01009, EC 2.4.1.83). Catalysed by dolichol-phosphate mannosyltransferase: NIDE1480.
- D-Ribose <=> D-Ribose 5-phosphate. ATP + D-Ribose <=> ADP + D-Ribose 5-phosphate (R01051, EC 2.7.1.15). Catalysed by ribokinase: rbsK (NIDE0315).
- ADP-ribose <=> D-Ribose 5-phosphate. ADP-ribose + H2O <=> AMP + D-Ribose 5-phosphate (R01054, EC 3.6.1.13, 3.6.1.-). Catalysed by ADP-ribose diphosphatase: nudF (NIDE0319).
- Acyl-[acyl-carrier protein] <=> trans-2,3-Dehydroacyl-[acyl-carrier protein]. Acyl-[acyl-carrier protein] + NADP+ <=> trans-2,3-Dehydroacyl-[acyl-carrier protein] + NADPH + H+ (R01404, EC 1.3.1.10). Catalysed by enoyl-[acyl-carrier protein] reductase I: fabI.
- Cob(I)alamin <=> Cobamide coenzyme. ATP + Cob(I)alamin <=> Triphosphate + Cobamide coenzyme (R01492, EC 2.5.1.17). Catalysed by cob(I)alamin adenosyltransferase: cobO; cob(I)alamin adenosyltransferase: btuR.
- Deoxycytidine <=> dCMP. dCMP + H2O <=> Deoxycytidine + Orthophosphate (R01664, EC 3.1.3.5). Catalysed by 5'/3'-nucleotidase: surE.
- (R)-S-Lactoylglutathione <=> (R)-Lactate. (R)-S-Lactoylglutathione + H2O <=> Glutathione + (R)-Lactate (R01736, EC 3.1.2.6). Catalysed by hydroxyacylglutathione hydrolase: NIDE3370, NIDE4281.
- Nicotinamide-beta-riboside <=> Nicotinamide D-ribonucleotide. Nicotinamide D-ribonucleotide + H2O <=> Nicotinamide-beta-riboside + Orthophosphate (R02323, EC 3.1.3.5). Catalysed by 5'/3'-nucleotidase: surE.
- Nicotinamide D-ribonucleotide <=> NAD+. NAD+ + H2O <=> AMP + Nicotinamide D-ribonucleotide (R00103, EC 3.6.1.9). Catalysed by nucleoside triphosphate diphosphatase: mazG.
- Nicotinamide D-ribonucleotide <=> NAD+. ATP + Nicotinamide D-ribonucleotide <=> Diphosphate + NAD+ (R00137, EC 2.7.7.18). Catalysed by nicotinate-nucleotide adenylyltransferase: nadD.
- Deoxyuridine <=> dUMP. dUMP + H2O <=> Deoxyuridine + Orthophosphate (R02102, EC 3.1.3.5). Catalysed by 5'/3'-nucleotidase: surE.
- (R)-S-Lactoylglutathione <=> Methylglyoxal. (R)-S-Lactoylglutathione <=> Glutathione + Methylglyoxal (R02530, EC 4.4.1.5). Catalysed by lactoylglutathione lyase: NIDE0597.
- beta-D-Fructose 6-phosphate <=> alpha-D-Glucose 6-phosphate. alpha-D-Glucose 6-phosphate <=> beta-D-Fructose 6-phosphate (R02740, EC 5.3.1.9). Catalysed by glucose-6-phosphate isomerase: NIDE0356.
- 2-Deoxy-D-ribose 1-phosphate <=> 2-Deoxy-D-ribose 5-phosphate (R02749, EC 5.4.2.7). Catalysed by phosphopentomutase: deoB.
- 2-Deoxy-D-ribose 5-phosphate <=> D-Glyceraldehyde 3-phosphate. 2-Deoxy-D-ribose 5-phosphate <=> D-Glyceraldehyde 3-phosphate + Acetaldehyde (R01066, EC 4.1.2.4). Catalysed by deoxyribose-phosphate aldolase: deoC (NIDE1710).
- 2-Deoxy-D-ribose 5-phosphate <=> Deoxyribose. 2-Deoxy-D-ribose 5-phosphate + ADP <=> Deoxyribose + ATP (R02750, EC 2.7.1.15). Catalysed by ribokinase: rbsK.
- 3-Oxoacyl-[acyl-carrier protein] <=> (3R)-3-Hydroxyacyl-[acyl-carrier protein]. (3R)-3-Hydroxyacyl-[acyl-carrier protein] + NADP+ <=> 3-Oxoacyl-[acyl-carrier protein] + NADPH + H+ (R02767, EC 1.1.1.100). Catalysed by 3-oxoacyl-[acyl-carrier protein] reductase: fabG2, fabG, fabG3, fabG4, fabG5.
- (3R)-3-Hydroxyacyl-[acyl-carrier protein] <=> trans-2,3-Dehydroacyl-[acyl-carrier protein]. (3R)-3-Hydroxyacyl-[acyl-carrier protein] <=> trans-2,3-Dehydroacyl-[acyl-carrier protein] + H2O (R10208, EC 4.2.1.59). Catalysed by 3-hydroxyacyl-[acyl-carrier-protein] dehydratase: fabZ.
- UDP-N-acetylmuramoyl-L-alanine <=> UDP-N-acetylmuramoyl-L-alanyl-D-glutamate. ATP + UDP-N-acetylmuramoyl-L-alanine + D-Glutamate <=> ADP + Orthophosphate + UDP-N-acetylmuramoyl-L-alanyl-D-glutamate (R02783, EC 6.3.2.9). Catalysed by UDP-N-acetylmuramoylalanine--D-glutamate ligase: murD (NIDE0759).
- UDP-N-acetylmuramoyl-L-alanyl-gamma-D-glutamyl-L-lysine <=> UDPMurNAc(oyl-L-Ala-D-gamma-Glu-L-Lys-D-Ala-D-Ala). ATP + UDP-N-acetylmuramoyl-L-alanyl-gamma-D-glutamyl-L-lysine + D-Alanyl-D-alanine <=> ADP + Orthophosphate + UDPMurNAc(oyl-L-Ala-D-gamma-Glu-L-Lys-D-Ala-D-Ala) (R04573, EC 6.3.2.10). Catalysed by UDP-N-acetylmuramoyl-tripeptide--D-alanyl-D-alanine ligase: murF.
- UDPMurNAc(oyl-L-Ala-D-gamma-Glu-L-Lys-D-Ala-D-Ala) <=> MurAc(oyl-L-Ala-D-gamma-Glu-L-Lys-D-Ala-D-Ala)-diphospho-undecaprenol. UDPMurNAc(oyl-L-Ala-D-gamma-Glu-L-Lys-D-Ala-D-Ala) + di-trans,poly-cis-Undecaprenyl phosphate <=> UMP + MurAc(oyl-L-Ala-D-gamma-Glu-L-Lys-D-Ala-D-Ala)-diphospho-undecaprenol (R05629, EC 2.7.8.13). Catalysed by phospho-N-acetylmuramoyl-pentapeptide-transferase: mraY.
- MurAc(oyl-L-Ala-D-gamma-Glu-L-Lys-D-Ala-D-Ala)-diphospho-undecaprenol <=> Undecaprenyl-diphospho-N-acetylmuramoyl-(N-acetylglucosamine)-L-alanyl-gamma-D-glutamyl-L-lysyl-D-alanyl-D-alanine. MurAc(oyl-L-Ala-D-gamma-Glu-L-Lys-D-Ala-D-Ala)-diphospho-undecaprenol + UDP-N-acetyl-alpha-D-glucosamine <=> Undecaprenyl-diphospho-N-acetylmuramoyl-(N-acetylglucosamine)-L-alanyl-gamma-D-glutamyl-L-lysyl-D-alanyl-D-alanine + UDP (R05662, EC 2.4.1.227). Catalysed by UDP-N-acetylglucosamine--N-acetylmuramyl-(pentapeptide) pyrophosphoryl-undecaprenol N-acetylglucosamine transferase: murG.
- XTP <=> Xanthosine 5'-phosphate. XTP + H2O <=> Xanthosine 5'-phosphate + Diphosphate (R02720, EC 3.6.1.66). Catalysed by XTP/dITP diphosphohydrolase: rdgB.
- Pantetheine <=> Pantetheine 4'-phosphate. ATP + Pantetheine <=> ADP + Pantetheine 4'-phosphate (R02971, EC 2.7.1.33). Catalysed by type III pantothenate kinase: coaX.
- UDP-N-acetylmuramoyl-L-alanine <=> UDP-N-acetylmuramate. ATP + UDP-N-acetylmuramate + L-Alanine <=> ADP + Orthophosphate + UDP-N-acetylmuramoyl-L-alanine (R03193, EC 6.3.2.8). Catalysed by UDP-N-acetylmuramate--alanine ligase: murC (NIDE0762).
- 2',3'-Cyclic AMP <=> 3'-AMP. 2',3'-Cyclic AMP + H2O <=> 3'-AMP (R03537, EC 3.1.4.16). Catalysed by 2',3'-cyclic-nucleotide 2'-phosphodiesterase: NIDE3722.
- 3'-AMP <=> Adenosine. 3'-AMP + H2O <=> Adenosine + Orthophosphate (R01562, EC 3.1.3.6). Catalysed by 5'/3'-nucleotidase: surE.
- 2',3'-Cyclic UMP <=> 3'-UMP. 2',3'-Cyclic UMP + H2O <=> 3'-UMP (R03538, EC 3.1.4.16). Catalysed by 2',3'-cyclic-nucleotide 2'-phosphodiesterase: NIDE3722.
- 3'-UMP <=> Uridine. 3'-UMP + H2O <=> Uridine + Orthophosphate (R01877, EC 3.1.3.6). Catalysed by 5'/3'-nucleotidase: surE.
- Cyanate <=> Carbamate. Cyanate + H+ + HCO3- <=> CO2 + Carbamate (R03546, EC 4.2.1.104). Catalysed by cyanate lyase: cynS (NIDE1365).
- Carbamate <=> Carbamoyl phosphate. ATP + Carbamate <=> ADP + Carbamoyl phosphate (R01395, EC 6.3.5.5). Catalysed by carbamoyl-phosphate synthase large subunit: carB; carbamoyl-phosphate synthase small subunit: carA.
- Glutaminyl-tRNA <=> L-Glutamine. ATP + L-Glutamine + tRNA(Gln) <=> AMP + Diphosphate + Glutaminyl-tRNA (R03652, EC 6.1.1.18). Catalysed by glutaminyl-tRNA synthetase: glnS (NIDE4016).
- Phylloquinone <=> Phylloquinol. Phylloquinone + NADH + H+ <=> Phylloquinol + NAD+ (R03816, EC 1.6.5.2). Catalysed by NAD(P)H dehydrogenase (quinone): wrbA.
- Glutaminyl-tRNA <=> L-Glutamyl-tRNA(Gln). Glutaminyl-tRNA + L-Glutamate + Orthophosphate + ADP <=> L-Glutamyl-tRNA(Gln) + L-Glutamine + ATP + H2O (R03905, EC 6.3.5.7). Catalysed by aspartyl-tRNA(Asn)/glutamyl-tRNA(Gln) amidotransferase subunit A: gatA (NIDE2918); aspartyl-tRNA(Asn)/glutamyl-tRNA(Gln) amidotransferase subunit B: gatB (NIDE2915); aspartyl-tRNA(Asn)/glutamyl-tRNA(Gln) amidotransferase subunit C: gatC (NIDE2920).
- 2',3'-Cyclic CMP <=> 3'-CMP. 2',3'-Cyclic CMP + H2O <=> 3'-CMP (R03929, EC 3.1.4.16). Catalysed by 2',3'-cyclic-nucleotide 2'-phosphodiesterase: NIDE3722.
- 3'-CMP <=> Cytidine. 3'-CMP + H2O <=> Cytidine + Orthophosphate (R02370, EC 3.1.3.6). Catalysed by 5'/3'-nucleotidase: surE.
- 3-Hydroxyisovaleryl-CoA <=> 3-Methylcrotonyl-CoA. 3-Hydroxyisovaleryl-CoA <=> 3-Methylcrotonyl-CoA + H2O (R04137, EC 4.2.1.17). Catalysed by 3-hydroxyacyl-CoA dehydrogenase / enoyl-CoA hydratase / 3-hydroxybutyryl-CoA epimerase: NIDE3103.
- 2-Aminoethylphosphonate <=> Phosphonoacetaldehyde. 2-Aminoethylphosphonate + Pyruvate <=> Phosphonoacetaldehyde + L-Alanine (R04152, EC 2.6.1.37). Catalysed by 2-aminoethylphosphonate-pyruvate transaminase: phnW (NIDE0734).
- (2S,3S)-3-Hydroxy-2-methylbutanoyl-CoA <=> 2-Methylacetoacetyl-CoA. (2S,3S)-3-Hydroxy-2-methylbutanoyl-CoA + NAD+ <=> 2-Methylacetoacetyl-CoA + NADH + H+ (R04203, EC 1.1.1.35). Catalysed by 3-hydroxyacyl-CoA dehydrogenase / enoyl-CoA hydratase / 3-hydroxybutyryl-CoA epimerase: NIDE3103.
- (2S,3S)-3-Hydroxy-2-methylbutanoyl-CoA <=> 2-Methylbut-2-enoyl-CoA. (2S,3S)-3-Hydroxy-2-methylbutanoyl-CoA <=> 2-Methylbut-2-enoyl-CoA + H2O (R04204, EC 4.2.1.17). Catalysed by 3-hydroxyacyl-CoA dehydrogenase / enoyl-CoA hydratase / 3-hydroxybutyryl-CoA epimerase: NIDE3103.
- 4-Hydroxyphenylethanol <=> 4-Hydroxyphenylacetaldehyde. 4-Hydroxyphenylethanol + NAD+ <=> 4-Hydroxyphenylacetaldehyde + NADH + H+ (R04304, EC 1.1.1.90). Catalysed by aryl-alcohol dehydrogenase: xylB.
- Selenohomocysteine <=> L-Selenomethionine. Selenohomocysteine + 5-Methyltetrahydropteroyltri-L-glutamate <=> L-Selenomethionine + Tetrahydropteroyltri-L-glutamate (R09365, EC 2.1.1.13). Catalysed by 5-methyltetrahydrofolate--homocysteine methyltransferase: metH.
- L-Selenomethionine <=> Selenomethionyl-tRNA(Met). ATP + L-Selenomethionine + tRNA(Met) <=> AMP + Diphosphate + Selenomethionyl-tRNA(Met) (R04773, EC 6.1.1.10). Catalysed by methionyl-tRNA synthetase: metG (NIDE2927).
- 2',3'-Cyclic GMP <=> Guanosine 3'-phosphate. 2',3'-Cyclic GMP + H2O <=> Guanosine 3'-phosphate (R05135, EC 3.1.4.16). Catalysed by 2',3'-cyclic-nucleotide 2'-phosphodiesterase: NIDE3722.
- Guanosine 3'-phosphate <=> Guanosine. Guanosine 3'-phosphate + H2O <=> Guanosine + Orthophosphate (R02148, EC 3.1.3.6). Catalysed by 5'/3'-nucleotidase: surE.
- cis-2-Chloro-4-carboxymethylenebut-2-en-1,4-olide <=> 2-Chloromaleylacetate. cis-2-Chloro-4-carboxymethylenebut-2-en-1,4-olide + H2O <=> 2-Chloromaleylacetate (R05511, EC 3.1.1.45). Catalysed by carboxymethylenebutenolidase: NIDE2255.
- 4-Chlorocatechol <=> 5-Chloro-2-hydroxymuconic semialdehyde. 4-Chlorocatechol + Oxygen <=> 5-Chloro-2-hydroxymuconic semialdehyde (R05406, EC 1.13.11.2). Catalysed by catechol 2,3-dioxygenase: NIDE0016.
- Cobalt-precorrin 3 <=> Cobalt-precorrin 4. Cobalt-precorrin 3 + S-Adenosyl-L-methionine <=> Cobalt-precorrin 4 + S-Adenosyl-L-homocysteine (R05809, EC 2.1.1.131). Catalysed by precorrin-3B C17-methyltransferase / cobalt-factor III methyltransferase: cobJ.
- L-Allothreonine <=> Glycine. L-Allothreonine <=> Glycine + Acetaldehyde (R06171, EC 4.1.2.48). Catalysed by threonine aldolase: ltaE.
- 4-Fluoromuconolactone <=> 2-Maleylacetate. 4-Fluoromuconolactone + H2O <=> 2-Maleylacetate + Hydrofluoric acid (R08121, EC 3.1.1.45). Catalysed by carboxymethylenebutenolidase: NIDE2255.
- (S)-2-Aminobutanoate <=> 2-Oxobutanoate. (S)-2-Aminobutanoate + 2-Oxoglutarate <=> 2-Oxobutanoate + L-Glutamate (R10991, EC 2.6.1.42). Catalysed by branched-chain amino acid aminotransferase: ilvE, NIDE3737.
- H. pylori KDO2-lipid IVA <=> Stearoyl-KDO2-lipid IVA. Octadecanoyl-[acyl-carrier protein] + H. pylori KDO2-lipid IVA <=> Stearoyl-KDO2-lipid IVA + Acyl-carrier protein (R12193, EC 2.3.1.-). Catalysed by Kdo2-lipid IVA lauroyltransferase/acyltransferase: htrB.
- Acyl-[acyl-carrier protein] <=> Acyl phosphate. Acyl-[acyl-carrier protein] + Orthophosphate <=> Acyl phosphate + Acyl-carrier protein (R12240, EC 2.3.1.274). Catalysed by phosphate acyltransferase: plsX (NIDE0794).
- Acyl-[acyl-carrier protein] + Malonyl-[acyl-carrier protein] <=> 3-Oxoacyl-[acyl-carrier protein] + CO2 + Acyl-carrier protein (R02768, EC 2.3.1.179, 2.3.1.41). Catalysed by 3-oxoacyl-[acyl-carrier-protein] synthase I: NIDE1991; 3-oxoacyl-[acyl-carrier-protein] synthase II: fabF, fabF2, fabF3.

Other genes on the map
- NIDE3883: putative Sulfite:cytochrome c oxidoreductase, subunit B [K00406]
- NIDE0899: putative Quinol-cytochrome c reductase, cytochrome b subunit [K00412]
- qcrB (NIDE3889): Quinol-cytochrome c reductase, fused cytochrome b/c subunit [K00412]
- desC (NIDE1213): Fatty acid desaturase, type 1 [K00507; EC 1.14.19.1]
- scdA (NIDE1497): Stearoyl-CoA 9-desaturase (fragment) [K00507; EC 1.14.19.1]
- NIDE2480: Acyl-CoA desaturase (fragment) [K00507; EC 1.14.19.1]
- NIDE1836: putative Steroid delta-isomerase [K01822; EC 5.3.3.1]
- atpB (NIDE3734): ATP synthase F0, subunit A [K02108]
- atpF (NIDE3732): ATP synthase F0, subunit B [K02109]
- atpE (NIDE3733): ATP synthase F0, subunit C [K02110]
- atpA (NIDE0370): ATP synthase F1, alpha subunit [K02111; EC 7.1.2.2, 7.2.2.1]
- atpD (NIDE0372): ATP synthase F1, beta subunit [K02112; EC 7.1.2.2, 7.2.2.1]
- NIDE0369: putative ATP synthase F1, delta subunit [K02113]
- atpC (NIDE0373): ATP synthase F1, epsilon subunit [K02114]
- atpG (NIDE0371): ATP synthase F1, gamma subunit [K02115]
- NIDE3030: putative Lipopolysaccharide heptosyltransferase II [K02841; EC 2.4.99.23]
- rfaF_gmhB (NIDE3031): Lipopolysaccharide heptosyltransferase II and D, D-heptose 1,7-bisphosphate phosphatase (modular protein) [K02843; EC 2.4.99.24]
- NIDE3023: putative Lipopolysaccharide heptosyltransferase III [K02849; EC 2.4.99.25]
- ftsI (NIDE0755): Peptidoglycan glycosyltransferase [K03587; EC 3.4.16.4]
- mtgA (NIDE4322): Monofunctional biosynthetic peptidoglycan transglycosylase [K03814; EC 2.4.99.28]
- ndh (NIDE0026): respiratory NADH dehydrogenase [K03885; EC 1.6.5.9]
- NIDE3890: putative Quinol-cytochrome c reductase, iron-sulfur subunit (Rieske iron-sulfur protein) [K03886; EC 7.1.1.8]
- NIDE3591: putative Penicillin-binding protein 1B [K05365; EC 2.4.99.28, 3.4.16.4]
- mrcA (NIDE4030): Penicillin-binding protein 1A [K05366; EC 2.4.99.28, 3.4.16.4]
- mrdA (NIDE1016): Penicillin-binding protein 2 [K05515; EC 3.4.16.4]
- NIDE0434: putative D-alanyl-D-alanine carboxypeptidase [K07258; EC 3.4.16.4]
- NIDE3744: putative Acid phosphatase [K21302; EC 3.1.3.64]
- NIDE0773: putative Esterase, beta-lactamase family [K21469; EC 3.4.16.4]
- NIDE0528: conserved protein of unknown function [K28013; EC 4.3.1.12]

The pathway described above: Metabolic pathways - Nitrospira defluvii
KEGG pathway nde01100

Modules complete in this genome
- Lysine biosynthesis, DAP dehydrogenase pathway, aspartate => lysine (M00526)
- Lysine biosynthesis, DAP aminotransferase pathway, aspartate => lysine (M00527)
- Valine/isoleucine biosynthesis, pyruvate => valine / 2-oxobutanoate => isoleucine (M00019)
- Cysteine biosynthesis, serine => cysteine (M00021)
- Shikimate pathway, phosphoenolpyruvate + erythrose-4P => chorismate (M00022)
- Tryptophan biosynthesis, chorismate => tryptophan (M00023)
- Ornithine biosynthesis, glutamate => ornithine (M00028)
- De novo purine biosynthesis, PRPP + glutamine => IMP (M00048)
- Adenine ribonucleotide biosynthesis, IMP => ADP,ATP (M00049)
- Guanine ribonucleotide biosynthesis, IMP => GDP,GTP (M00050)
- Pyrimidine ribonucleotide biosynthesis, UMP => UDP/UTP,CDP/CTP (M00052)
- beta-Oxidation, acyl-CoA synthesis (M00086)
- CMP-KDO biosynthesis, ribulose-5P => CMP-KDO (M00063)
- C1-unit interconversion, prokaryotes (M00140)
- Citrate cycle, first carbon oxidation, oxaloacetate => 2-oxoglutarate (M00010)
- Glycolysis, core module involving three-carbon compounds (M00002)
- Pentose phosphate pathway (Pentose phosphate cycle) (M00004)
- PRPP biosynthesis, ribose-5P => PRPP (M00005)
- Pentose phosphate pathway, oxidative phase, glucose-6P => ribulose-5P (M00006)
- Glycolysis (Embden-Meyerhof pathway), glucose => pyruvate (M00001)
- NAD biosynthesis, aspartate => quinolinate => NAD (M00115)
- Pantothenate biosynthesis, valine/L-aspartate => pantothenate (M00119)
- Pentose phosphate pathway, non-oxidative phase, fructose-6P => ribose-5P (M00007)
- Proline biosynthesis, glutamate => proline (M00015)
- Threonine biosynthesis, aspartate => homoserine => threonine (M00018)
- Coenzyme A biosynthesis, pantothenate => CoA (M00120)
- Assimilatory sulfate reduction, sulfate => H2S (M00176)
- UDP-Glc biosynthesis, Glc => UDP-Glc (M00549)
- Glycine cleavage system (M00621)
- F-type ATPase, prokaryotes and chloroplasts (M00157)
- Leucine biosynthesis, 2-oxoisovalerate => 2-oxoisocaproate (M00432)
- Fatty acid biosynthesis, initiation (M00082)
- Fatty acid biosynthesis, elongation (M00083)
- Pyruvate oxidation, pyruvate => acetyl-CoA (M00307)
- Phosphatidylcholine (PC) biosynthesis, PE => PC (M00091)
- Phosphatidylethanolamine (PE) biosynthesis, PA => PS => PE (M00093)
- Arginine biosynthesis, ornithine => arginine (M00844)
- dTDP-L-Rha biosynthesis, Glc-1P => dTDP-L-Rha (M00793)
- Glycogen biosynthesis, glucose-1P => glycogen/starch (M00854)
- Lipoic acid biosynthesis, plants and bacteria, octanoyl-ACP => dihydrolipoyl-E2/H (M00881)
- Molybdenum cofactor biosynthesis, GTP => molybdenum cofactor (M00880)
- Proline degradation, proline => glutamate (M00970)
- UDP-GlcNAc biosynthesis, prokaryotes, Fru-6P => UDP-GlcNAc (M00909)
- Thiamine biosynthesis, archaea, AIR (+ NAD+) => TMP/TPP (M00896)
- UDP-MurNAc biosynthesis, Fru-6P => UDP-MurNAc (M00995)
- GDP-L-Fuc biosynthesis, GDP-Man => GDP-L-Fuc (M01016)
- PreQ1 biosynthesis, GTP => 7-Aminomethyl-7-deazaguanine (M00988)
- UDP-GlcA/GalA biosynthesis, UDP-Glc => UDP-GlcA => UDP-GalA (M00999)
- Ornithine-ammonia cycle (M00978)
- Methylcitrate cycle (M00982)
- GDP-Man biosynthesis, Fru-6P => GDP-Man (M01000)
